A KEGG organism pathway
Organism: Staphylococcus aureus subsp. aureus ST228/18583 (MRSA) (Prokaryotes > Bacteria > Bacilli > Staphylococcus)
Derived from the reference map by orthology, which does not show that the pathway is active here.

[Genes]
- rpoB (SAI8T7_1004140): DNA-directed RNA polymerase subunit beta [K03043; EC 2.7.7.6]
- rpoC (SAI8T7_1004150): DNA-directed RNA polymerase subunit beta' [K03046; EC 2.7.7.6]
- rpoA (SAI8T7_1016510): DNA-directed RNA polymerase subunit alpha [K03040; EC 2.7.7.6]
- rpoE (SAI8T7_1015670): Probable DNA-directed RNA polymerase subunit delta [K03048]

This pathway is RNA polymerase - Staphylococcus aureus subsp. aureus ST228/18583 (MRSA).
KEGG pathway sauy03020
Class: Genetic Information Processing > Transcription
